# Cationic antimicrobial peptide (CAMP) resistance - Cereibacter sphaeroides ATCC 17025
KEGG pathway rsq01503
Organism: Cereibacter sphaeroides ATCC 17025 (Prokaryotes > Bacteria > Alphaproteobacteria > Cereibacter)
Genes are placed on KEGG's reference pathway by orthology. The organism may not use every step.
Class: Human Diseases > Drug resistance: antimicrobial

Interactions and regulation (reference wiring, genes placed by orthology):
Rsph17025_1397 [prtC]/Rsph17025_4067 [prtC]/Rsph17025_4084 [prtC] inhibits LL-37.
Rsph17025_1154 [acrA] binds Rsph17025_1155 [acrB].
The complex of Rsph17025_1154 [acrA] + Rsph17025_1155 [acrB] binds Rsph17025_2024 [tolC].
Rsph17025_2143 [lpxA] activates KDO2-lipid A.

Genes:
Rsph17025_1397: Peptidase M10, serralysin-like protein [K01406; EC 3.4.24.40]
Rsph17025_4067: hypothetical protein [K01406; EC 3.4.24.40]
Rsph17025_4084: hypothetical protein [K01406; EC 3.4.24.40]
Rsph17025_1858: N-acetylmuramoyl-L-alanine amidase [K01448; EC 3.5.1.28]
Rsph17025_0887: protease Do [K04771; EC 3.4.21.107]
Rsph17025_3140: hypothetical protein [K04771; EC 3.4.21.107]
Rsph17025_1154: efflux transporter, RND family, MFP subunit [K03585]
Rsph17025_1155: acriflavin resistance protein [K18138]
Rsph17025_2024: type I secretion outer membrane protein, TolC family [K12340]
Rsph17025_2143: acyl-[acyl-carrier-protein]--UDP-N-acetylglucosamine O-acyltransferase [K00677; EC 2.3.1.129]
